LLm2 (Chrats-Melkonian/mi_cheese): Methylglyoxal Metabolism
Organism: an organism or community that the file does not name
5 reactions and 6 genes.
The model file names no subsystems; reactions are grouped by the subsystem or pathway that their identifiers have in BiGG, VMH, KEGG or MetaCyc, so a group may be only a fragment of its pathway.

1. Methylglyoxal synthase (MGSA), EC 4.2.3.3
   Dihydroxyacetone phosphate → Methylglyoxal + Phosphate  (cytosol)
   Genes: CHCC6086_ID_15_143 (can also be spontaneous)

2. Aldose reductase (methylglyoxal) (ALR2), EC 1.1.1.-
   H+ + Methylglyoxal + NADPH → Acetol + NADP+  (cytosol)
   Genes: CHCC6086_ID_11_237 or CHCC6086_ID_1_65

3. L-Lactaldehyde:NADP+ 1-oxidoreductase (LALDO3), EC 1.2.1.49
   H+ + Methylglyoxal + NADPH → L-Lactaldehyde + NADP+  (cytosol)
   Genes: CHCC6086_ID_19_207

4. Lactoylglutathione lyase (LGTHL), EC 4.4.1.5
   Reduced glutathione + Methylglyoxal → (R)-S-Lactoylglutathione  (cytosol)
   Genes: CHCC6086_ID_15_61

5. Hydroxyacylglutathione hydrolase (GLYOX), EC 3.1.2.6
   H2O + (R)-S-Lactoylglutathione → Reduced glutathione + H+ + D-Lactate  (cytosol)
   Genes: CHCC6086_ID_32_17

Genes: CHCC6086_ID_11_237, CHCC6086_ID_1_65, CHCC6086_ID_32_17, CHCC6086_ID_19_207, CHCC6086_ID_15_61, CHCC6086_ID_15_143